Pathway: Metabolic pathways - Marinibacterium anthonyi (part 5 of 9)
KEGG pathway manh01100
Organism: Marinibacterium anthonyi (Prokaryotes > Bacteria > Alphaproteobacteria > Marinibacterium)
The steps and any description are KEGG's general ones. This genome's genes are matched to them by orthology.

## Leucine degradation, leucine => acetoacetate + acetyl-CoA (module M00036, partly present)
5) From the product of step 3: 3-Methylbutanoyl-CoA <=> 3-Methylcrotonyl-CoA. 3-Methylbutanoyl-CoA + FAD <=> 3-Methylcrotonyl-CoA + FADH2 (R04095, EC 1.3.8.7). Catalysed by acyl-CoA dehydrogenase: mmgC_2, bbsG_1, mmgC_8, LA6_005400, bbsG_2, acdA_3.
6) 3-Methylcrotonyl-CoA <=> 3-Methylglutaconyl-CoA. ATP + 3-Methylcrotonyl-CoA + HCO3- <=> ADP + Orthophosphate + 3-Methylglutaconyl-CoA (R04138, EC 6.4.1.4). Catalysed by 3-methylcrotonyl-CoA carboxylase alpha subunit: accA1_2 (LA6_003561); 3-methylcrotonyl-CoA carboxylase beta subunit: LA6_003564.
7) 3-Methylglutaconyl-CoA <=> (S)-3-Hydroxy-3-methylglutaryl-CoA. (S)-3-Hydroxy-3-methylglutaryl-CoA <=> 3-Methylglutaconyl-CoA + H2O (R02085, EC 4.2.1.18). Catalysed by methylglutaconyl-CoA hydratase: echA8_4 (LA6_003559).
8) (S)-3-Hydroxy-3-methylglutaryl-CoA <=> Acetoacetate. (S)-3-Hydroxy-3-methylglutaryl-CoA <=> Acetyl-CoA + Acetoacetate (R01360, EC 4.1.3.4). Catalysed by hydroxymethylglutaryl-CoA lyase: yngG_1 (LA6_003560), yngG_2 (LA6_005322).

## Heme biosynthesis, bacteria, glutamyl-tRNA => coproporphyrin III => heme (module M00926, partly present)
1) L-Glutamyl-tRNA(Glu) <=> (S)-4-Amino-5-oxopentanoate. Reaction R04109. No gene is listed for this step.
2) (S)-4-Amino-5-oxopentanoate <=> 5-Aminolevulinate. Reaction R02272. No gene is listed for this step.
3) 5-Aminolevulinate <=> Porphobilinogen. Reaction R00036 (hemB), as in step 2 of module M00868.
4) Porphobilinogen <=> Hydroxymethylbilane. Reaction R00084 (hemC), as in step 3 of module M00868.
5) Hydroxymethylbilane <=> Uroporphyrinogen III. Reaction R03165 (LA6_005144), as in step 4 of module M00868.
6) Uroporphyrinogen III <=> Coproporphyrinogen III. Reaction R03197 (hemE), as in step 5 of module M00868.
7) Coproporphyrinogen III <=> Coproporphyrin III. Coproporphyrinogen III + 3 Oxygen <=> Coproporphyrin III + 3 Hydrogen peroxide (R04178, EC 1.3.3.15). Catalysed by protoporphyrinogen/coproporphyrinogen III oxidase: crtN_1.
8) Coproporphyrin III <=> Fe-coproporphyrin III. Fe-coproporphyrin III + 2 H+ <=> Coproporphyrin III + Fe2+ (R11329, EC 4.99.1.9). Catalysed by protoporphyrin/coproporphyrin ferrochelatase: hemH.
9) Fe-coproporphyrin III <=> Heme. Reaction R11522. No gene is listed for this step.

## Ubiquinone biosynthesis, prokaryotes, chorismate (+ polyprenyl-PP) => ubiquinol (module M00117, partly present)
1) Chorismate <=> 4-Hydroxybenzoate. Reaction R01302. No gene is listed for this step.
2) 4-Hydroxybenzoate + all-trans-Polyprenyl diphosphate <=> 4-Hydroxy-3-polyprenylbenzoate. all-trans-Polyprenyl diphosphate + 4-Hydroxybenzoate <=> 4-Hydroxy-3-polyprenylbenzoate + Diphosphate (R05000, EC 2.5.1.39). Catalysed by 4-hydroxybenzoate polyprenyltransferase: ubiA (LA6_000912).
3) 4-Hydroxy-3-polyprenylbenzoate <=> 2-Polyprenylphenol. Reaction R04985. No gene is listed for this step.
4) 2-Polyprenylphenol <=> 2-Polyprenyl-6-hydroxyphenol. Reaction R08768. No gene is listed for this step.
5) 2-Polyprenyl-6-hydroxyphenol <=> 2-Polyprenyl-6-methoxyphenol. 2-Polyprenyl-6-hydroxyphenol + S-Adenosyl-L-methionine <=> 2-Polyprenyl-6-methoxyphenol + S-Adenosyl-L-homocysteine (R08769, EC 2.1.1.222). Catalysed by 2-polyprenyl-6-hydroxyphenyl methylase / 3-demethylubiquinone-9 3-methyltransferase: ubiG (LA6_005063).
6) 2-Polyprenyl-6-methoxyphenol <=> 2-Methoxy-6-all-trans-polyprenyl-1,4-benzoquinol. 2-Polyprenyl-6-methoxyphenol + Oxygen <=> 2-Methoxy-6-all-trans-polyprenyl-1,4-benzoquinol + H2O (R12658, EC 1.14.13.-). Catalysed by 2-octaprenyl-6-methoxyphenol hydroxylase: ubiH (LA6_000205), ubiF (LA6_001543).
7) 2-Methoxy-6-all-trans-polyprenyl-1,4-benzoquinol <=> 5-Methoxy-2-methyl-3-(all-trans-polyprenyl)benzene-1,4-diol. S-Adenosyl-L-methionine + 2-Methoxy-6-all-trans-polyprenyl-1,4-benzoquinol <=> S-Adenosyl-L-homocysteine + 5-Methoxy-2-methyl-3-(all-trans-polyprenyl)benzene-1,4-diol (R09737, EC 2.1.1.201). Catalysed by demethylmenaquinone methyltransferase / 2-methoxy-6-polyprenyl-1,4-benzoquinol methylase: ubiE_2 (LA6_005301).
8) 5-Methoxy-2-methyl-3-(all-trans-polyprenyl)benzene-1,4-diol <=> 3-Demethylubiquinol. Reaction R12067. No gene is listed for this step.
9) 3-Demethylubiquinol <=> Ubiquinol. S-Adenosyl-L-methionine + 3-Demethylubiquinol <=> S-Adenosyl-L-homocysteine + Ubiquinol (R12657, EC 2.1.1.64). Catalysed by 2-polyprenyl-6-hydroxyphenyl methylase / 3-demethylubiquinone-9 3-methyltransferase: ubiG.

## Pyridoxal phosphate biosynthesis, erythrose-4P => pyridoxal-P (module M00124, partly present)
1) D-Erythrose 4-phosphate <=> 4-Phospho-D-erythronate. Reaction R01825. No gene is listed for this step.
2) 4-Phospho-D-erythronate <=> 2-Oxo-3-hydroxy-4-phosphobutanoate. Reaction R04210. No gene is listed for this step.
3) 2-Oxo-3-hydroxy-4-phosphobutanoate <=> O-Phospho-4-hydroxy-L-threonine. O-Phospho-4-hydroxy-L-threonine + 2-Oxoglutarate <=> 2-Oxo-3-hydroxy-4-phosphobutanoate + L-Glutamate (R05085, EC 2.6.1.52). Catalysed by phosphoserine aminotransferase: serC.
4) O-Phospho-4-hydroxy-L-threonine <=> 2-Amino-3-oxo-4-phosphonooxybutyrate. O-Phospho-4-hydroxy-L-threonine + NAD+ <=> 2-Amino-3-oxo-4-phosphonooxybutyrate + NADH + H+ (R05681, EC 1.1.1.262). Catalysed by 4-hydroxythreonine-4-phosphate dehydrogenase: pdxA (LA6_003340).
5) 2-Amino-3-oxo-4-phosphonooxybutyrate <=> 3-Amino-2-oxopropyl phosphate. 2-Amino-3-oxo-4-phosphonooxybutyrate <=> 3-Amino-2-oxopropyl phosphate + CO2 (R07406, EC 1.1.1.262). Catalysed by 4-hydroxythreonine-4-phosphate dehydrogenase: pdxA.
6) 3-Amino-2-oxopropyl phosphate <=> Pyridoxine phosphate. 3-Amino-2-oxopropyl phosphate + 1-Deoxy-D-xylulose 5-phosphate <=> Pyridoxine phosphate + Orthophosphate + 2 H2O (R05838, EC 2.6.99.2). Catalysed by pyridoxine 5-phosphate synthase: pdxJ (LA6_004436).
7) Pyridoxine phosphate <=> Pyridoxal phosphate. Pyridoxine phosphate + Oxygen <=> Hydrogen peroxide + Pyridoxal phosphate (R00278, EC 1.4.3.5). Catalysed by pyridoxamine 5'-phosphate oxidase: pdxH (LA6_002071).

## Purine degradation, xanthine => urea (module M00546, partly present)
1) Xanthine <=> Urate. Reaction R02103 (xdhA_1, xdhA_4, hcrB_1, hcrB_2, cdhC_1, cutS_2), as in step 7 of module M00958.
2) Urate <=> 5-Hydroxyisourate. Urate + NADH + H+ + Oxygen <=> 5-Hydroxyisourate + NAD+ + H2O (R09514, EC 1.14.13.113). Catalysed by FAD-dependent urate hydroxylase: LA6_003069.
3) 5-Hydroxyisourate <=> 5-Hydroxy-2-oxo-4-ureido-2,5-dihydro-1H-imidazole-5-carboxylate. 5-Hydroxyisourate + H2O <=> 5-Hydroxy-2-oxo-4-ureido-2,5-dihydro-1H-imidazole-5-carboxylate (R06601, EC 3.5.2.17). Catalysed by 5-hydroxyisourate hydrolase: pucM_1 (LA6_004203), pucM_2 (LA6_006262).
4) 5-Hydroxy-2-oxo-4-ureido-2,5-dihydro-1H-imidazole-5-carboxylate <=> (S)-Allantoin. 5-Hydroxy-2-oxo-4-ureido-2,5-dihydro-1H-imidazole-5-carboxylate <=> (S)-Allantoin + CO2 (R06604, EC 4.1.1.97). Catalysed by 2-oxo-4-hydroxy-4-carboxy-5-ureidoimidazoline decarboxylase: uao_2 (LA6_006263).
5) (S)-Allantoin <=> Allantoate. (S)-Allantoin + H2O <=> Allantoate (R02425, EC 3.5.2.5). Catalysed by allantoinase: uao_1 (LA6_004202).
6) Allantoate <=> Urea. Reaction R02422. No gene is listed for this step.

## Betaine degradation, bacteria, betaine => pyruvate (module M00975, partly present)
1) Betaine <=> N,N-Dimethylglycine. Reaction R13016. No gene is listed for this step.
2) N,N-Dimethylglycine <=> Sarcosine. N,N-Dimethylglycine + Tetrahydrofolate + Electron-transferring flavoprotein <=> Sarcosine + 5,10-Methylenetetrahydrofolate + Reduced electron-transferring flavoprotein (R01565, EC 1.5.8.4). Catalysed by dimethylglycine dehydrogenase: gcvT_1 (LA6_000219), gcvT_9 (LA6_002865), gcvT_10 (LA6_002869).
3) Sarcosine <=> Glycine. Sarcosine + H2O + Oxygen <=> Glycine + Formaldehyde + Hydrogen peroxide (R00610, EC 1.5.3.1). Catalysed by sarcosine oxidase, subunit alpha: gcvT_3 (LA6_001653), gcvT_8 (LA6_002306); sarcosine oxidase, subunit beta: soxB_2 (LA6_001655), soxB_4 (LA6_002301). Alternatively: Sarcosine + Tetrahydrofolate + Oxygen <=> Glycine + 5,10-Methylenetetrahydrofolate + Hydrogen peroxide (R12967, EC 1.5.3.24). Catalysed by sarcosine oxidase, subunit alpha: gcvT_3, gcvT_8; sarcosine oxidase, subunit beta: soxB_2, soxB_4.
4) Glycine <=> L-Serine. Reaction R00945 (glyA1_2, glyA2), as in step 1 of module M00346.
5) L-Serine <=> Pyruvate. L-Serine <=> Pyruvate + Ammonia (R00220, EC 4.3.1.17, 4.3.1.19). Catalysed by L-serine dehydratase: tdcG (LA6_001493); threonine dehydratase: tdcB_1 (LA6_000795), tdcB_2 (LA6_002080), psdht (LA6_004945), ilvA (LA6_005086).

## Glucuronate degradation, glucuronate => pyruvate + glyceraldehyde-3P (module M00061, partly present)
1) D-Glucuronate <=> D-Fructuronate (R01482, EC 5.3.1.12). Catalysed by glucuronate isomerase: uxaC (LA6_005574).
2) D-Fructuronate <=> D-Mannonate. D-Mannonate + NAD+ <=> D-Fructuronate + NADH + H+ (R02454, EC 1.1.1.57). Catalysed by fructuronate reductase: mtlK_2 (LA6_005567).
3) D-Mannonate <=> 2-Dehydro-3-deoxy-D-gluconate. Reaction R05606. No gene is listed for this step.
4) 2-Dehydro-3-deoxy-D-gluconate <=> 2-Dehydro-3-deoxy-6-phospho-D-gluconate. ATP + 2-Dehydro-3-deoxy-D-gluconate <=> ADP + 2-Dehydro-3-deoxy-6-phospho-D-gluconate (R01541, EC 2.7.1.45). Catalysed by 2-dehydro-3-deoxygluconokinase: kdgK_2 (LA6_004240).
5) 2-Dehydro-3-deoxy-6-phospho-D-gluconate <=> Pyruvate + D-Glyceraldehyde 3-phosphate. Reaction R05605 (eda), as in step 4 of module M00008.

## NAD biosynthesis, aspartate => quinolinate => NAD (module M00115, partly present)
1) L-Aspartate <=> Iminoaspartate. L-Aspartate + NAD+ <=> Iminoaspartate + NADH + H+ (R07410, EC 1.4.1.21). Catalysed by aspartate dehydrogenase: LA6_005761. Alternatively: L-Aspartate + NADP+ <=> Iminoaspartate + NADPH + H+ (R07407, EC 1.4.1.21). Catalysed by aspartate dehydrogenase: LA6_005761.
2) Iminoaspartate <=> Quinolinate. Reaction R04292. No gene is listed for this step.
3) Quinolinate <=> Nicotinate D-ribonucleotide. Reaction R03348. No gene is listed for this step.
4) Nicotinate D-ribonucleotide <=> Deamino-NAD+. ATP + Nicotinate D-ribonucleotide <=> Diphosphate + Deamino-NAD+ (R03005, EC 2.7.7.18). Catalysed by nicotinate-nucleotide adenylyltransferase: nadD (LA6_001069).
5) Deamino-NAD+ <=> NAD+. ATP + Deamino-NAD+ + Ammonia <=> AMP + Diphosphate + NAD+ (R00189, EC 6.3.1.5). Catalysed by NAD+ synthase: nadE (LA6_001047).

## Fatty acid biosynthesis, initiation (module M00082, partly present)
1) Acetyl-CoA <=> Malonyl-CoA. Reaction R00742 (accC, accD, accB), as in step 1 of module M00376.
2) Malonyl-CoA <=> Malonyl-[acyl-carrier protein]. Malonyl-CoA + Acyl-carrier protein <=> CoA + Malonyl-[acyl-carrier protein] (R01626, EC 2.3.1.39). Catalysed by [acyl-carrier-protein] S-malonyltransferase: fabD (LA6_001967).
3) From the substrate of step 1: Acetyl-CoA <=> Acetyl-[acyl-carrier protein]. Reaction R01624. No gene is listed for this step.
4) Acetyl-[acyl-carrier protein] + Malonyl-[acyl-carrier protein] <=> Acetoacetyl-[acp]. Reaction R04355 (fabB, fabF_1), as in step 1 of module M00083.
* Alternative to steps 3-4: Acetyl-CoA + Malonyl-[acyl-carrier protein] <=> Acetoacetyl-[acp]. Acetyl-CoA + Malonyl-[acyl-carrier protein] <=> Acetoacetyl-[acp] + CoA + CO2 (R10707, EC 2.3.1.180). Catalysed by 3-oxoacyl-[acyl-carrier-protein] synthase III: fabH (LA6_003372).

## Ketone body biosynthesis, acetyl-CoA => acetoacetate/3-hydroxybutyrate/acetone (module M00088, partly present)
1) Acetyl-CoA <=> Acetoacetyl-CoA. Reaction R00238 (pcaF, bktB, phbA, fadA_1, fadA_3, fadA_4, fadA_2, fadA_5), as in step 28 of module M00087.
2) Acetoacetyl-CoA + Acetyl-CoA <=> (S)-3-Hydroxy-3-methylglutaryl-CoA. Reaction R01978. No gene is listed for this step.
3) (S)-3-Hydroxy-3-methylglutaryl-CoA <=> Acetoacetate + Acetyl-CoA. Reaction R01360 (yngG_1, yngG_2), as in step 8 of module M00036.
4) Acetoacetate <=> (R)-3-Hydroxybutanoate. (R)-3-Hydroxybutanoate + NAD+ <=> Acetoacetate + NADH + H+ (R01361, EC 1.1.1.30). Catalysed by 3-hydroxybutyrate dehydrogenase: bdhA_5 (LA6_006328), bdhA_6 (LA6_006330).
5) From the product of step 3: Acetoacetate <=> Acetone. Acetoacetate <=> Acetone + CO2 (R01366, EC 4.1.1.4). Catalysed by acetoacetate decarboxylase: adc (LA6_006331).

## Molybdenum cofactor biosynthesis, GTP => molybdenum cofactor (module M00880, partly present)
1) GTP <=> (8S)-3',8-Cyclo-7,8-dihydroguanosine 5'-triphosphate. GTP + S-Adenosyl-L-methionine + Reduced acceptor <=> (8S)-3',8-Cyclo-7,8-dihydroguanosine 5'-triphosphate + 5'-Deoxyadenosine + L-Methionine + Acceptor (R09394, EC 4.1.99.22). Catalysed by GTP 3',8-cyclase: moaA (LA6_003577).
2) (8S)-3',8-Cyclo-7,8-dihydroguanosine 5'-triphosphate <=> Precursor Z. (8S)-3',8-Cyclo-7,8-dihydroguanosine 5'-triphosphate + H2O <=> Precursor Z + Diphosphate (R11372, EC 4.6.1.17). Catalysed by cyclic pyranopterin monophosphate synthase: moaC (LA6_002058).
3) Precursor Z <=> Molybdopterin. Precursor Z + 2 Thiocarboxy-[sulfur-carrier protein] <=> Molybdopterin + 2 Sulfur-carrier protein (R09395, EC 2.8.1.12). Catalysed by molybdopterin synthase catalytic subunit: moaE (LA6_000907).
4) Molybdopterin <=> Adenylated molybdopterin. ATP + Molybdopterin <=> Diphosphate + Adenylated molybdopterin (R09726, EC 2.7.7.75). Catalysed by molybdopterin adenylyltransferase: moaB (LA6_000924).
5) Adenylated molybdopterin <=> Molybdoenzyme molybdenum cofactor. Reaction R09735. No gene is listed for this step.

## Pyrimidine degradation, uracil => 3-hydroxypropanoate (module M00939, partly present)
1) Uracil <=> (Z)-3-Ureidoacrylate peracid. Uracil + Reduced FMN + Oxygen <=> (Z)-3-Ureidoacrylate peracid + FMN (R09936, EC 1.14.99.46). Catalysed by pyrimidine oxygenase: LA6_000259, LA6_000260, rutA_3 (LA6_000847), rutA_4 (LA6_003078), rutA_5 (LA6_005696); flavin reductase: rutF_1 (LA6_000851), rutF_2 (LA6_005680).
2) (Z)-3-Ureidoacrylate peracid <=> (Z)-3-Peroxyaminoacrylate. (Z)-3-Ureidoacrylate peracid + H2O <=> (Z)-3-Peroxyaminoacrylate + Carbamate (R09947, EC 3.5.1.110). Catalysed by ureidoacrylate peracid hydrolase: rutB_4 (LA6_003077), rutB_5 (LA6_005588).
3) (Z)-3-Peroxyaminoacrylate <=> Aminoacrylate (R09982). Catalysed by aminoacrylate peracid reductase: rutC_2 (LA6_003076), rutC_3 (LA6_005690).
4) Aminoacrylate <=> 3-Oxopropanoate. Aminoacrylate + H2O <=> 3-Oxopropanoate + Ammonia (R09983, EC 3.5.1.-). Catalysed by aminoacrylate hydrolase: rutD_1 (LA6_003075), rutD_2 (LA6_005697).
5) 3-Oxopropanoate <=> 3-Hydroxypropanoate. Reaction R09289. No gene is listed for this step.

## Tyrosine biosynthesis, chorismate => HPP => tyrosine (module M00025, partly present)
1) Chorismate <=> Prephenate. Reaction R01715 (LA6_004480), as in step 1 of module M00024.
2) Prephenate <=> 3-(4-Hydroxyphenyl)pyruvate. Prephenate + NAD+ <=> 3-(4-Hydroxyphenyl)pyruvate + CO2 + NADH + H+ (R01728, EC 1.3.1.12). Catalysed by cyclohexadieny/prephenate dehydrogenase: tyrC_2.
3) 3-(4-Hydroxyphenyl)pyruvate <=> L-Tyrosine. L-Tyrosine + 2-Oxoglutarate <=> 3-(4-Hydroxyphenyl)pyruvate + L-Glutamate (R00734, EC 2.6.1.1, 2.6.1.57, 2.6.1.9). Catalysed by aspartate aminotransferase: LA6_001427; histidinol-phosphate aminotransferase: hisC, hisC2; aromatic-amino-acid transaminase: tyrB.

## GABA (gamma-Aminobutyrate) shunt (module M00027, partly present)
1) L-Glutamate <=> 4-Aminobutanoate. Reaction R00261. No gene is listed for this step.
2) 4-Aminobutanoate <=> Succinate semialdehyde. 4-Aminobutanoate + Pyruvate <=> Succinate semialdehyde + L-Alanine (R10178, EC 2.6.1.96). Catalysed by 4-aminobutyrate---pyruvate transaminase: bioK_1 (LA6_004842).
3) Succinate semialdehyde <=> Succinate. Succinate semialdehyde + NAD+ + H2O <=> Succinate + NADH + H+ (R00713, EC 1.2.1.16). Catalysed by succinate-semialdehyde dehydrogenase / glutarate-semialdehyde dehydrogenase: gabD (LA6_000436). Alternatively: Succinate semialdehyde + NADP+ + H2O <=> Succinate + NADPH + H+ (R00714, EC 1.2.1.16, 1.2.1.79). Catalysed by succinate-semialdehyde dehydrogenase / glutarate-semialdehyde dehydrogenase: gabD.

## Methionine degradation (module M00035, partly present)
1) L-Methionine <=> S-Adenosyl-L-methionine. Orthophosphate + Diphosphate + S-Adenosyl-L-methionine <=> ATP + L-Methionine + H2O (R00177, EC 2.5.1.6). Catalysed by S-adenosylmethionine synthetase: metK (LA6_000813).
2) S-Adenosyl-L-methionine <=> S-Adenosyl-L-homocysteine. S-Adenosyl-L-methionine + DNA cytosine <=> S-Adenosyl-L-homocysteine + 5-Methylcytosine in DNA (R04858, EC 2.1.1.37). Catalysed by DNA (cytosine-5)-methyltransferase 1: dcm (LA6_006435).
3) S-Adenosyl-L-homocysteine <=> L-Homocysteine. S-Adenosyl-L-homocysteine + H2O <=> Adenosine + L-Homocysteine (R00192, EC 3.13.2.1). Catalysed by adenosylhomocysteinase: ahcY (LA6_005135).
4) L-Serine + L-Homocysteine <=> L-Cystathionine. Reaction R01290. No gene is listed for this step.

## Polyamine biosynthesis, arginine => agmatine => putrescine => spermidine (module M00133, partly present)
1) L-Arginine <=> Agmatine. Reaction R00566. No gene is listed for this step.
2) Agmatine <=> Putrescine. Agmatine + H2O <=> Putrescine + Urea (R01157, EC 3.5.3.11). Catalysed by agmatinase: pah_1 (LA6_001311), speB (LA6_003348), pah_2 (LA6_004698).
3) New starting compound: S-Adenosyl-L-methionine <=> S-Adenosylmethioninamine. S-Adenosyl-L-methionine + H+ <=> S-Adenosylmethioninamine + CO2 (R00178, EC 4.1.1.50). Catalysed by S-adenosylmethionine decarboxylase: speH (LA6_002814).
4) S-Adenosylmethioninamine + Putrescine <=> Spermidine. S-Adenosylmethioninamine + Putrescine <=> 5'-Methylthioadenosine + Spermidine (R01920, EC 2.5.1.16). Catalysed by spermidine synthase: speE_1 (LA6_002815), speE_2 (LA6_004094).

## GABA biosynthesis, prokaryotes, putrescine => GABA (module M00136, partly present)
1) Putrescine <=> gamma-L-Glutamylputrescine. Reaction R07414. No gene is listed for this step.
2) gamma-L-Glutamylputrescine <=> gamma-Glutamyl-gamma-aminobutyraldehyde. gamma-L-Glutamylputrescine + H2O + Oxygen <=> gamma-Glutamyl-gamma-aminobutyraldehyde + Ammonia + Hydrogen peroxide (R07415, EC 1.4.3.-). Catalysed by gamma-glutamylputrescine oxidase: puuB_2 (LA6_001472).
3) gamma-Glutamyl-gamma-aminobutyraldehyde <=> 4-(L-gamma-Glutamylamino)butanoate. gamma-Glutamyl-gamma-aminobutyraldehyde + NAD+ + H2O <=> 4-(L-gamma-Glutamylamino)butanoate + NADH + H+ (R07417, EC 1.2.1.99). Catalysed by 4-(gamma-glutamylamino)butanal dehydrogenase: puuC_1 (LA6_000085), puuC_3 (LA6_005635). Alternatively: gamma-Glutamyl-gamma-aminobutyraldehyde + NADP+ + H2O <=> 4-(L-gamma-Glutamylamino)butanoate + NADPH + H+ (R07418, EC 1.2.1.99). Catalysed by 4-(gamma-glutamylamino)butanal dehydrogenase: puuC_1, puuC_3.
4) 4-(L-gamma-Glutamylamino)butanoate <=> 4-Aminobutanoate. Reaction R07419. No gene is listed for this step.

## CMP-KDO biosynthesis, ribulose-5P => CMP-KDO (module M00063, partly present)
1) D-Ribulose 5-phosphate <=> D-Arabinose 5-phosphate. D-Arabinose 5-phosphate <=> D-Ribulose 5-phosphate (R01530, EC 5.3.1.13). Catalysed by arabinose-5-phosphate isomerase: kdsD_2 (LA6_005027).
2) D-Arabinose 5-phosphate <=> 3-Deoxy-D-manno-octulosonate 8-phosphate. 3-Deoxy-D-manno-octulosonate 8-phosphate + Orthophosphate <=> Phosphoenolpyruvate + D-Arabinose 5-phosphate + H2O (R03254, EC 2.5.1.55). Catalysed by 2-dehydro-3-deoxyphosphooctonate aldolase (KDO 8-P synthase): kdsA (LA6_003845).
3) 3-Deoxy-D-manno-octulosonate 8-phosphate <=> 3-Deoxy-D-manno-octulosonate. Reaction R03350. No gene is listed for this step.
4) 3-Deoxy-D-manno-octulosonate <=> CMP-3-deoxy-D-manno-octulosonate. CTP + 3-Deoxy-D-manno-octulosonate <=> Diphosphate + CMP-3-deoxy-D-manno-octulosonate (R03351, EC 2.7.7.38). Catalysed by 3-deoxy-manno-octulosonate cytidylyltransferase (CMP-KDO synthetase): kdsB (LA6_005040).

## Tyrosine degradation, tyrosine => homogentisate (module M00044, partly present)
1) L-Tyrosine <=> 3-(4-Hydroxyphenyl)pyruvate. Reaction R00734 (LA6_001427, hisC, hisC2, tyrB), as in step 3 of module M00025.
2) 3-(4-Hydroxyphenyl)pyruvate <=> Homogentisate. Reaction R02521. No gene is listed for this step.
3) Homogentisate <=> 4-Maleylacetoacetate. Homogentisate + Oxygen <=> 4-Maleylacetoacetate (R02519, EC 1.13.11.5). Catalysed by homogentisate 1,2-dioxygenase: hmgA (LA6_003224).
4) 4-Maleylacetoacetate <=> 4-Fumarylacetoacetate (R03181, EC 5.2.1.2). Catalysed by maleylacetoacetate isomerase: nagL (LA6_003219).
5) 4-Fumarylacetoacetate <=> Acetoacetate + Fumarate. Reaction R01364. No gene is listed for this step.

## Pantothenate biosynthesis, valine/L-aspartate => pantothenate (module M00119, partly present)
1) L-Valine <=> 3-Methyl-2-oxobutanoic acid. Reaction R01214 (ilvE_1, ilvE_2, ilvE_3), as in step 5 of module M00019.
2) 3-Methyl-2-oxobutanoic acid <=> 2-Dehydropantoate. 5,10-Methylenetetrahydrofolate + 3-Methyl-2-oxobutanoic acid + H2O <=> Tetrahydrofolate + 2-Dehydropantoate (R01226, EC 2.1.2.11). Catalysed by 3-methyl-2-oxobutanoate hydroxymethyltransferase: panB (LA6_000052).
3) 2-Dehydropantoate <=> (R)-Pantoate. Reaction R02472. No gene is listed for this step.
4) New starting compound: L-Aspartate <=> beta-Alanine. Reaction R00489. No gene is listed for this step.
5) (R)-Pantoate + beta-Alanine <=> Pantothenate. ATP + (R)-Pantoate + beta-Alanine <=> AMP + Diphosphate + Pantothenate (R02473, EC 6.3.2.1). Catalysed by pantoate--beta-alanine ligase: panC (LA6_000053).

## Isoleucine biosynthesis, pyruvate => 2-oxobutanoate (module M00535, partly present)
1) Pyruvate <=> (R)-2-Methylmalate. Reaction R07399. No gene is listed for this step.
2) (R)-2-Methylmalate <=> 2-Methylmaleate. (R)-2-Methylmalate <=> 2-Methylmaleate + H2O (R03896, EC 4.2.1.35). Catalysed by 3-isopropylmalate/(R)-2-methylmalate dehydratase large subunit: leuC; 3-isopropylmalate/(R)-2-methylmalate dehydratase small subunit: leuD.
3) 2-Methylmaleate <=> D-erythro-3-Methylmalate. 2-Methylmaleate + H2O <=> D-erythro-3-Methylmalate (R03898, EC 4.2.1.35). Catalysed by 3-isopropylmalate/(R)-2-methylmalate dehydratase large subunit: leuC; 3-isopropylmalate/(R)-2-methylmalate dehydratase small subunit: leuD.
4) D-erythro-3-Methylmalate <=> 2-Oxobutanoate. 2-Oxobutanoate + CO2 + NADH + H+ <=> D-erythro-3-Methylmalate + NAD+ (R00994, EC 1.1.1.85). Catalysed by 3-isopropylmalate dehydrogenase: leuB.

## Nicotinate degradation, nicotinate => fumarate (module M00622, partly present)
1) Nicotinate <=> 6-Hydroxynicotinate. Nicotinate + H2O + 2 Ferricytochrome <=> 6-Hydroxynicotinate + 2 Ferrocytochrome + 2 H+ (R09473, EC 1.17.2.1). Catalysed by nicotinate dehydrogenase subunit A: nicA (LA6_006293); nicotinate dehydrogenase subunit B: nicB_2 (LA6_006294).
2) 6-Hydroxynicotinate <=> 2,5-Dihydroxypyridine. Reaction R08764. No gene is listed for this step.
3) 2,5-Dihydroxypyridine <=> N-Formylmaleamic acid. Reaction R09125. No gene is listed for this step.
4) N-Formylmaleamic acid <=> Maleamate. Reaction R09126. No gene is listed for this step.
5) Maleamate <=> Maleic acid. Maleic acid + Ammonia <=> Maleamate + H2O (R03540, EC 3.5.1.107). Catalysed by maleamate amidohydrolase: nicF_2 (LA6_004940).
6) Maleic acid <=> Fumarate (R01087, EC 5.2.1.1). Catalysed by maleate isomerase: LA6_005171.

## UDP-MurNAc biosynthesis, anhMurNAc => UDP-MurNAc (module M00996, partly present)
1) 1,6-Anhydro-N-acetyl-beta-muramate <=> N-Acetylmuramic acid 6-phosphate. ATP + 1,6-Anhydro-N-acetyl-beta-muramate + H2O <=> ADP + N-Acetylmuramic acid 6-phosphate (R12755, EC 2.7.1.170). Catalysed by anhydro-N-acetylmuramic acid kinase: anmK (LA6_003362).
2) N-Acetylmuramic acid 6-phosphate <=> N-Acetylmuramate. Reaction R11785. No gene is listed for this step.
3) N-Acetylmuramate <=> N-Acetylmuramic acid alpha-1-phosphate. N-Acetylmuramate + ATP <=> N-Acetylmuramic acid alpha-1-phosphate + ADP (R11024, EC 2.7.1.221). Catalysed by N-acetylmuramate 1-kinase: LA6_005125.
4) N-Acetylmuramic acid alpha-1-phosphate <=> UDP-N-acetylmuramate. N-Acetylmuramic acid alpha-1-phosphate + UTP <=> UDP-N-acetylmuramate + Diphosphate (R11025, EC 2.7.7.99). Catalysed by N-acetyl-alpha-D-muramate 1-phosphate uridylyltransferase: glmU_2 (LA6_005124).

## Galactose degradation, Leloir pathway, galactose => alpha-D-glucose-1P (module M00632, partly present)
1) D-Galactose <=> alpha-D-Galactose (R10619, EC 5.1.3.3). Catalysed by aldose 1-epimerase: galM (LA6_002955), mro (LA6_003245).
2) alpha-D-Galactose <=> alpha-D-Galactose 1-phosphate. Reaction R01092. No gene is listed for this step.
3) alpha-D-Galactose 1-phosphate + UDP-glucose <=> UDP-alpha-D-galactose + D-Glucose 1-phosphate. Reaction R00955. No gene is listed for this step.
4) UDP-alpha-D-galactose <=> UDP-glucose. UDP-glucose <=> UDP-alpha-D-galactose (R00291, EC 5.1.3.2). Catalysed by UDP-glucose 4-epimerase: galE_2 (LA6_005037).

## UDP-GalNAcA biosynthesis, UDP-GlcNAc => UDP-GalNAcA (module M01036, partly present)
1) UDP-N-acetyl-alpha-D-glucosamine <=> UDP-N-acetyl-2-amino-2-deoxy-D-glucuronate. UDP-N-acetyl-alpha-D-glucosamine + 2 NAD+ + H2O <=> UDP-N-acetyl-2-amino-2-deoxy-D-glucuronate + 2 NADH + 2 H+ (R00421, EC 1.1.1.136). Catalysed by UDP-N-acetyl-D-glucosamine/UDP-N-acetyl-D-galactosamine dehydrogenase: wbpA (LA6_001828).
2) UDP-N-acetyl-2-amino-2-deoxy-D-glucuronate <=> UDP-N-acetyl-D-galactosaminuronic acid. Reaction R08706. No gene is listed for this step.
3) From the substrate of step 1: UDP-N-acetyl-alpha-D-glucosamine <=> UDP-N-acetyl-D-galactosamine. Reaction R00418. No gene is listed for this step.
4) UDP-N-acetyl-D-galactosamine <=> UDP-N-acetyl-D-galactosaminuronic acid. UDP-N-acetyl-D-galactosamine + 2 NAD+ + H2O <=> UDP-N-acetyl-D-galactosaminuronic acid + 2 NADH + 2 H+ (R06894, EC 1.1.1.-). Catalysed by UDP-N-acetyl-D-glucosamine/UDP-N-acetyl-D-galactosamine dehydrogenase: wbpA.

## Dimethylsulfoniopropionate (DMSP) degradation, demethylation pathway, DMSP => methanethiol (module M00990, partly present)
1) S,S-Dimethyl-beta-propiothetin <=> 3-(Methylthio)propanoate. Reaction R10333. No gene is listed for this step.
2) 3-(Methylthio)propanoate <=> 3-(Methylthio)propanoyl-CoA. ATP + 3-(Methylthio)propanoate + CoA <=> AMP + Diphosphate + 3-(Methylthio)propanoyl-CoA (R10820, EC 6.2.1.44). Catalysed by 3-(methylthio)propionyl---CoA ligase: LA6_005429.
3) 3-(Methylthio)propanoyl-CoA <=> 3-(Methylthio)acryloyl-CoA. 3-(Methylthio)propanoyl-CoA + Acceptor <=> 3-(Methylthio)acryloyl-CoA + Reduced acceptor (R11130, EC 1.3.99.41). Catalysed by 3-(methylsulfanyl)propanoyl-CoA dehydrogenase: mmgC_1 (LA6_000931), mmgC_4 (LA6_003795).
4) 3-(Methylthio)acryloyl-CoA <=> Methanethiol + Acetaldehyde. Reaction R10936. No gene is listed for this step.

## Further reactions
* (25R)-3alpha,7alpha,12alpha-Trihydroxy-5beta-cholestan-26-oyl-CoA <=> (25S)-3alpha,7alpha,12alpha-Trihydroxy-5beta-cholestan-26-oyl-CoA (R08734, EC 5.1.99.4). Catalysed by alpha-methylacyl-CoA racemase: bbsE (LA6_001735).
* (25R)-3alpha,7alpha-Dihydroxy-5beta-cholestanoyl-CoA <=> (25S)-3alpha,7alpha-Dihydroxy-5beta-cholestanoyl-CoA (R08739, EC 5.1.99.4). Catalysed by alpha-methylacyl-CoA racemase: bbsE.
* 2-Hydroxymuconate <=> gamma-Oxalocrotonate (R03966, EC 5.3.2.6). Catalysed by 4-oxalocrotonate tautomerase: LA6_001468.
* 2-Hydroxy-5-methyl-cis,cis-muconate <=> 2-Oxo-5-methyl-cis-muconate (R05389, EC 5.3.2.6). Catalysed by 4-oxalocrotonate tautomerase: LA6_001468.
* 3-Oxo-OPC8-CoA <=> OPC6-CoA. OPC6-CoA + Acetyl-CoA <=> CoA + 3-Oxo-OPC8-CoA (R07891, EC 2.3.1.16). Catalysed by acetyl-CoA acyltransferase: fadA_2, fadA_5.
* 3-Oxo-OPC6-CoA <=> OPC4-CoA. OPC4-CoA + Acetyl-CoA <=> CoA + 3-Oxo-OPC6-CoA (R07895, EC 2.3.1.16). Catalysed by acetyl-CoA acyltransferase: fadA_2, fadA_5.
* 3-Oxo-OPC4-CoA <=> (+)-7-Isojasmonic acid CoA. (+)-7-Isojasmonic acid CoA + Acetyl-CoA <=> CoA + 3-Oxo-OPC4-CoA (R07899, EC 2.3.1.16). Catalysed by acetyl-CoA acyltransferase: fadA_2, fadA_5.
* Pyruvate <=> Oxaloacetate. ATP + Pyruvate + HCO3- <=> ADP + Orthophosphate + Oxaloacetate (R00344, EC 6.4.1.1). Catalysed by pyruvate carboxylase: cfiB (LA6_003654).
* 2-Oxoglutarate + Acetyl-CoA <=> (R)-2-Hydroxybutane-1,2,4-tricarboxylate. Acetyl-CoA + H2O + 2-Oxoglutarate <=> (R)-2-Hydroxybutane-1,2,4-tricarboxylate + CoA (R00271, EC 2.3.3.14). Catalysed by homocitrate synthase NifV: leuA_3 (LA6_002238).
* 2-Oxoglutarate <=> L-Glutamate. L-Glutamate + NADP+ + H2O <=> 2-Oxoglutarate + Ammonia + NADPH + H+ (R00248, EC 1.4.1.13, 1.4.1.3). Catalysed by glutamate dehydrogenase (NAD(P)+): gdhA (LA6_003763); glutamate synthase (NADPH) large chain: gltB (LA6_005201); glutamate synthase (NADPH) small chain: gltD (LA6_005197).
* 5'-Methylthioadenosine <=> S-Methyl-5-thio-D-ribose 1-phosphate. 5'-Methylthioadenosine + Orthophosphate <=> Adenine + S-Methyl-5-thio-D-ribose 1-phosphate (R01402, EC 2.4.2.28). Catalysed by 5'-methylthioadenosine phosphorylase: mtnP (LA6_003983); purine-nucleoside/S-methyl-5'-thioadenosine phosphorylase / adenosine deaminase: yfiH.
* 4-Methylthio-2-oxobutanoic acid <=> L-Methionine. 4-Methylthio-2-oxobutanoic acid + L-Glutamate <=> L-Methionine + 2-Oxoglutarate (R07396, EC 2.6.1.57). Catalysed by aromatic-amino-acid transaminase: tyrB.
* 5-Methylphenazine-1-carboxylate <=> Pyocyanine. 5-Methylphenazine-1-carboxylate + NADH + Oxygen <=> Pyocyanine + NAD+ + CO2 + H2O (R11346, EC 1.14.13.218). Catalysed by 5-methylphenazine-1-carboxylate 1-monooxygenase: hpxO (LA6_004258), xlnD (LA6_005397).
* 5-Oxopentanoate <=> Glutarate. 5-Oxopentanoate + NAD+ + H2O <=> Glutarate + NADH + H+ (R02401, EC 1.2.1.20). Catalysed by succinate-semialdehyde dehydrogenase / glutarate-semialdehyde dehydrogenase: gabD.
* Glutaryl-CoA <=> Crotonoyl-CoA. Glutaryl-CoA + Electron-transferring flavoprotein <=> Crotonoyl-CoA + Reduced electron-transferring flavoprotein + CO2 (R02488, EC 1.3.8.6). Catalysed by glutaryl-CoA dehydrogenase: acdA_2 (LA6_002722).
* 1,4-Dihydroxy-2-naphthoyl-CoA <=> 1,4-Dihydroxy-2-naphthoate. 1,4-Dihydroxy-2-naphthoyl-CoA + H2O <=> 1,4-Dihydroxy-2-naphthoate + CoA (R07262, EC 3.1.2.28). Catalysed by 1,4-dihydroxy-2-naphthoyl-CoA hydrolase: LA6_004820.
* L-Lysine <=> D-Lysine (R00460, EC 5.1.1.10). Catalysed by amino-acid racemase: LA6_004471.
* L-2-Aminoadipate <=> 2-Oxoadipate. L-2-Aminoadipate + 2-Oxoglutarate <=> 2-Oxoadipate + L-Glutamate (R01939, EC 2.6.1.39). Catalysed by 2-aminoadipate transaminase: lysN.
* N6-(L-1,3-Dicarboxypropyl)-L-lysine <=> L-Lysine. N6-(L-1,3-Dicarboxypropyl)-L-lysine + NAD+ + H2O <=> L-Lysine + 2-Oxoglutarate + NADH + H+ (R00715, EC 1.5.1.7). Catalysed by saccharopine dehydrogenase (NAD+, L-lysine forming): LA6_004788.
* alpha-D-Ribose 1-phosphate <=> D-Ribose 1,5-bisphosphate. ADP + alpha-D-Ribose 1-phosphate <=> AMP + D-Ribose 1,5-bisphosphate (R11535, EC 2.7.1.212). Catalysed by alpha-D-ribose-1-phosphate 5-kinase (ADP): LA6_001790.
* 1-Deoxy-D-xylulose 5-phosphate + Iminoglycine + Thiocarboxy-[sulfur-carrier protein] <=> 2-[(2R,5Z)-2-Carboxy-4-methylthiazol-5(2H)-ylidene]ethyl phosphate. 1-Deoxy-D-xylulose 5-phosphate + Iminoglycine + Thiocarboxy-[sulfur-carrier protein] <=> 2-[(2R,5Z)-2-Carboxy-4-methylthiazol-5(2H)-ylidene]ethyl phosphate + Sulfur-carrier protein + 2 H2O (R10247, EC 2.8.1.10). Catalysed by thiazole synthase: thiG (LA6_005514).
* 4-Amino-5-hydroxymethyl-2-methylpyrimidine diphosphate + 2-(2-Carboxy-4-methylthiazol-5-yl)ethyl phosphate <=> Thiamin monophosphate. 4-Amino-5-hydroxymethyl-2-methylpyrimidine diphosphate + 2-(2-Carboxy-4-methylthiazol-5-yl)ethyl phosphate <=> Thiamin monophosphate + Diphosphate + CO2 (R10712, EC 2.5.1.3). Catalysed by thiamine-phosphate pyrophosphorylase: LA6_002748, thiE.
* Demethylmenaquinol <=> Menaquinol. Demethylmenaquinol + S-Adenosyl-L-methionine <=> Menaquinol + S-Adenosyl-L-homocysteine (R09736, EC 2.1.1.163). Catalysed by demethylmenaquinone methyltransferase / 2-methoxy-6-polyprenyl-1,4-benzoquinol methylase: ubiE_2.
* D-Xylulose <=> D-Xylulose 5-phosphate. ATP + D-Xylulose <=> ADP + D-Xylulose 5-phosphate (R01639, EC 2.7.1.17). Catalysed by xylulokinase: xylB_1 (LA6_003246), xylB_2 (LA6_004209), lyx_1 (LA6_005436), lyx_2 (LA6_005437).
* trans-Cinnamate <=> cis-3-(3-Carboxyethenyl)-3,5-cyclohexadiene-1,2-diol. trans-Cinnamate + Oxygen + NADH + H+ <=> cis-3-(3-Carboxyethenyl)-3,5-cyclohexadiene-1,2-diol + NAD+ (R06783, EC 1.14.12.19). Catalysed by 3-phenylpropionate/trans-cinnamate dioxygenase ferredoxin reductase component: fdr (LA6_000463).
* trans-3-Hydroxycinnamate <=> trans-2,3-Dihydroxycinnamate. trans-3-Hydroxycinnamate + Oxygen + NADH + H+ <=> trans-2,3-Dihydroxycinnamate + H2O + NAD+ (R06787, EC 1.14.13.127). Catalysed by 3-(3-hydroxy-phenyl)propionate hydroxylase: mhpA_1 (LA6_001726), mhpA_2 (LA6_003221).
* 3,4-Dihydroxy-L-phenylalanine <=> 4,5-seco-Dopa. 3,4-Dihydroxy-L-phenylalanine + Oxygen <=> 4,5-seco-Dopa (R08836, EC 1.13.11.-). Catalysed by 4,5-DOPA dioxygenase extradiol: LA6_001801.
